De Novo Triacylglycerol Biosynthesis TG(20:0/24:0/18:1(9Z)) (SMP0019004, PW019879)

Organism: Homo sapiens
Category: Metabolite Pathway / Metabolic

Summary
A triglyceride (TG, triacylglycerol, TAG, or triacylglyceride) is an ester derived from glycerol and three fatty acids. Triglycerides are the main constituents of body fat in humans and other animals, as well as vegetable fat. They are also present in the blood to enable the bidirectional transference of adipose fat and blood glucose from the liver, and are a major component of human skin oils. (Wikipedia) De novo biosynthesis of triglycerides is also known as the phosphatidic acid pathway, and it is mainly associated with the liver and adipose tissue. All membrane-localized enzymes are coloured dark green in the image. First, dihydroxyacetone phosphate (or glycerone phosphate) from glycolysis is used by the cytosolic enzyme glycerol-3-phosphate dehydrogenase [NAD(+)] to synthesize sn-glycerol 3-phosphate. Second, the mitochondrial outer membrane enzyme glycerol-3-phosphate acyltransferase esterifies an acyl-group to the sn-1 position of sn-glycerol 3-phosphate to form 1-acyl-sn-glycerol 3-phosphate (lysophosphatidic acid or LPA). The next three steps are localized to the endoplasmic reticulum membrane. The enzyme 1-acyl-sn-glycerol-3-phosphate acyltransferase converts LPA into phosphatidic acid (1,2-diacyl-sn-glycerol 3-phosphate) by esterifying an acyl-group to the sn-2 position of the glycerol backbone. Next, magnesium-dependent phosphatidate phosphatase catalyzes the conversion of phosphatidic acid into diacylglycerol. Last, the enzyme diacylglycerol O-acyltransferase synthesizes triacylglycerol from diacylglycerol and a fatty acyl-CoA.

Reactions and transport
1. NADH + Dihydroxyacetone phosphate + Hydrogen Ion => NAD + Glycerol 3-phosphate; catalyst: Glycerol-3-phosphate dehydrogenase [NAD(+)], cytoplasmic (GPD1)
2. Eicosanoyl-CoA + Glycerol 3-phosphate => Coenzyme A + LPA(20:0/0:0); catalyst: Glycerol-3-phosphate acyltransferase 1, mitochondrial (GPAM)
3. Tetracosanoyl-CoA + LPA(20:0/0:0) => Coenzyme A + PA(20:0/24:0); catalyst: 1-acyl-sn-glycerol-3-phosphate acyltransferase alpha (AGPAT1)
4. Water + PA(20:0/24:0) => DG(20:0/24:0/0:0) + Phosphate; catalyst: Phosphatidate phosphatase LPIN1 (LPIN1)
5. DG(20:0/24:0/0:0) + Oleoyl-CoA => Coenzyme A + TG(20:0/24:0/18:1(9Z)); catalyst: Diacylglycerol O-acyltransferase 1 (DGAT1)

Linked pathways
Glycolysis via Dihydroxyacetone phosphate

Proteins
Glycerol-3-phosphate acyltransferase 1, mitochondrial (GPAM, Q9HCL2); Glycerol-3-phosphate dehydrogenase [NAD(+)], cytoplasmic (GPD1, P21695); 1-acyl-sn-glycerol-3-phosphate acyltransferase alpha (AGPAT1, Q99943); Diacylglycerol O-acyltransferase 1 (DGAT1, O75907); Phosphatidate phosphatase LPIN1 (LPIN1, Q14693)

Metabolites
Coenzyme A; DG(20:0/24:0/0:0); Dihydroxyacetone phosphate; Eicosanoyl-CoA; Glycerol 3-phosphate; Hydrogen Ion; LPA(20:0/0:0); NAD; NADH; Oleoyl-CoA; PA(20:0/24:0); Phosphate; TG(20:0/24:0/18:1(9Z)); Tetracosanoyl-CoA; Water

References
PMID 18238778, PMID 21873652, PMID 16214399, PMID 8944226, PMID 24549054, PMID 7772607, PMID 14702039, PMID 17974005